Path2Models BMID000000142010: Pyrimidine metabolism
Organism: Rhizobium etli (strain CIAT 652)
67 reactions and 88 genes.
The model assigns no subsystems; reactions are grouped by the KEGG pathway of their KEGG reaction, so a group may be only a fragment of its pathway. Arrows are two-way because the pipeline did not curate directions.

1. ATP:UMP phosphotransferase (MNXR56029_i), EC 2.7.4.14, 2.7.4.22, 2.7.4.25, 2.7.4.4
   UDP + ADP ⇌ ATP + UMP(2-)  (intracellular)
   Genes: RHECIAT_CH0002012 or RHECIAT_CH0000102 or MetaCyc_GH4T_102_MONOMER or MetaCyc_GH4T_2011_MONOMER
   KEGG R00158

2. UMP:diphosphate phospho-alpha-D-ribosyltransferase (MNXR56037_i), EC 2.4.2.9
   uracil + 5-phosphoribosyl diphosphate ⇌ diphosphate(3-) + UMP(2-)  (intracellular)
   Genes: RHECIAT_CH0000241 or MetaCyc_GH4T_241_MONOMER
   KEGG R00966

3. Orotidine-5'-phosphate:diphosphate phospho-alpha-D-ribosyl-transferase (MNXR55810_i), EC 2.4.2.10
   orotate + 5-phosphoribosyl diphosphate ⇌ diphosphate(3-) + orotidine 5'-phosphate(3-)  (intracellular)
   Genes: RHECIAT_CH0000545 or MetaCyc_GH4T_545_MONOMER
   KEGG R01870

4. orotidine-5'-phosphate carboxy-lyase (UMP-forming) (MNXR3967_i), EC 4.1.1.23
   H(+) + orotidine 5'-phosphate(3-) ⇌ CO(2) + UMP(2-)  (intracellular)
   Genes: RHECIAT_CH0000352 or MetaCyc_GH4T_352_MONOMER
   KEGG R00965

5. N-Carbamoyl-beta-alanine amidohydrolase (MNXR5290_i), EC 3.5.1.6
   2 H(+) + H2O + N-carbamoyl-beta-alaninate ⇌ CO(2) + beta-alanine zwitterion + NH4(+)  (intracellular)
   Genes: MetaCyc_GH4T_3532_MONOMER
   KEGG R00905

6. CTP aminohydrolase (MNXR1476_i), EC 3.5.4.13
   H(+) + H2O + CTP(3-) ⇌ UTP (3-) + NH4(+)  (intracellular)
   Genes: RHECIAT_CH0000597
   KEGG R00568

7. UTP:ammonia ligase (ADP-forming) (MNXR1317_i), EC 6.3.4.2
   2 H(+) + CTP(3-) + ADP + phosphate ⇌ UTP (3-) + NH4(+) + ATP  (intracellular)
   Genes: RHECIAT_CH0002271
   KEGG R00571

8. Cytidine aminohydrolase (MNXR1374_i), EC 3.5.4.5
   H(+) + H2O + cytidine ⇌ NH4(+) + uridine  (intracellular)
   Genes: RHECIAT_CH0000236 or MetaCyc_GH4T_236_MONOMER
   KEGG R01878

9. Cytosine aminohydrolase (MNXR1306_i), EC 3.5.4.1
   H(+) + H2O + cytosine ⇌ NH4(+) + uracil  (intracellular)
   Genes: RHECIAT_PC0000096 or RHECIAT_PC0000209 or MetaCyc_GH4T_921_MONOMER or MetaCyc_GH4T_2068_MONOMER or MetaCyc_GH4T_3697_MONOMER or MetaCyc_GH4T_4514_MONOMER or MetaCyc_GH4T_4627_MONOMER
   KEGG R00974

10. dCTP aminohydrolase (MNXR1475_i), EC 3.5.4.13, 3.5.4.14
   H(+) + H2O + dCTP(3-) ⇌ NH4(+) + dUTP(3-)  (intracellular)
   Genes: RHECIAT_CH0000597 or MetaCyc_GH4T_597_MONOMER
   KEGG R02325

11. dUTP nucleotidohydrolase (MNXR1816_i), EC 3.6.1.19, 3.6.1.23
   H2O + dUTP(3-) ⇌ H(+) + diphosphate(3-) + dUMP  (intracellular)
   Genes: RHECIAT_CH0000369 or RHECIAT_CH0000400 or MetaCyc_GH4T_369_MONOMER
   KEGG R02100

12. ATP:dUMP phosphotransferase (MNXR56041_i), EC 2.7.4.14, 2.7.4.22, 2.7.4.25, 2.7.4.4, 2.7.4.9, 2.7.4.-
   dUDP + ADP ⇌ dUMP + ATP  (intracellular)
   Genes: RHECIAT_CH0002245
   KEGG R02098

13. ATP:deoxyuridine 5'-phosphotransferase (MNXR1812_i), EC 2.7.1.21, 2.7.1.76
   H(+) + dUMP + ADP ⇌ ATP + 2'-deoxyuridine  (intracellular)
   Genes: RHECIAT_CH0003242 or MetaCyc_GH4T_3241_MONOMER
   KEGG R02099

14. Deoxycytidine aminohydrolase (MNXR1478_i), EC 3.5.4.14, 3.5.4.5
   H(+) + H2O + 2'-deoxycytidine ⇌ NH4(+) + 2'-deoxyuridine  (intracellular)
   Genes: RHECIAT_CH0000236
   KEGG R02485

15. deoxyuridine:orthophosphate 2-deoxy-D-ribosyltransferase (MNXR1813_i), EC 2.4.2.1, 2.4.2.2, 2.4.2.23, 2.4.2.4
   2'-deoxyuridine + phosphate ⇌ uracil + 2-deoxy-alpha-D-ribose 1-phosphate(2-)  (intracellular)
   Genes: RHECIAT_CH0000237 or RHECIAT_CH0000239 or MetaCyc_GH4T_239_MONOMER
   KEGG R02484

16. thymidine:phosphate deoxy-alpha-D-ribosyltransferase (MNXR5093_i), EC 2.4.2.2, 2.4.2.4
   thymidine + phosphate ⇌ thymine + 2-deoxy-alpha-D-ribose 1-phosphate(2-)  (intracellular)
   Genes: RHECIAT_CH0000239 or MetaCyc_GH4T_239_MONOMER
   KEGG R01570

17. 5-Methylcytosine aminohydrolase (MNXR9867_i), EC 3.5.4.1
   H(+) + H2O + 5-methylcytosine ⇌ NH4(+) + thymine  (intracellular)
   Genes: RHECIAT_PC0000096 or RHECIAT_PC0000209
   KEGG R01411

18. 5,6-Dihydrothymine:NADP+ oxidoreductase (MNXR1811_i), EC 1.3.1.2
   H(+) + thymine + NADPH ⇌ NADP(+) + 5,6-dihydrothymine  (intracellular)
   Genes: MetaCyc_GH4T_3523_MONOMER
   KEGG R01415

19. 5,6-Dihydrothymine amidohydrolase (MNXR55230_i), EC 3.5.2.2
   H2O + 5,6-dihydrothymine ⇌ H(+) + 3-ureido-isobutyrate  (intracellular)
   Genes: RHECIAT_CH0003535 or MetaCyc_GH4T_3534_MONOMER
   KEGG R03055

20. NADPH:oxidized-thioredoxin oxidoreductase (MNXR5117_i), EC 1.6.4.5, 1.8.1.9
   H(+) + thioredoxin disulfide + NADPH ⇌ thioredoxin + NADP(+)  (intracellular)
   Genes: RHECIAT_CH0003142 or RHECIAT_PC0000149 or MetaCyc_GH4T_6138_MONOMER or MetaCyc_GH4T_3141_MONOMER
   KEGG R02016

21. 5,6-Dihydrouracil:NADP+ oxidoreductase (MNXR1810_i), EC 1.3.1.1, 1.3.1.2
   H(+) + uracil + NADPH ⇌ NADP(+) + 5,6-dihydrouracil  (intracellular)
   Genes: MetaCyc_GH4T_3523_MONOMER
   KEGG R00978

22. 5,6-Dihydrouracil amidohydrolase (MNXR1580_i), EC 3.5.2.2
   H2O + 5,6-dihydrouracil ⇌ H(+) + N-carbamoyl-beta-alaninate  (intracellular)
   Genes: RHECIAT_CH0003535 or MetaCyc_GH4T_3534_MONOMER
   KEGG R02269

23. 2'-Deoxyuridine 5'-diphosphate:oxidized-thioredoxin 2'-oxidoreductase (MNXR55892_i), EC 1.17.4.1
   thioredoxin + UDP ⇌ thioredoxin disulfide + H2O + dUDP  (intracellular)
   Genes: RHECIAT_CH0001839 or RHECIAT_CH0003988 or RHECIAT_CH0003989 or MetaCyc_GH4T_1838_MONOMER or MetaCyc_GH4T_3987_MONOMER or MetaCyc_GH4T_3988_MONOMER
   KEGG R02018

24. ATP:dUDP phosphotransferase (MNXR55763_i), EC 2.7.4.6
   H(+) + ATP + dUDP ⇌ dUTP(3-) + ADP  (intracellular)
   Genes: RHECIAT_CH0001540 or MetaCyc_GH4T_1539_MONOMER
   KEGG R02331

25. 2'-Deoxycytidine diphosphate:oxidized-thioredoxin 2'-oxidoreductase (MNXR55890_i), EC 1.17.4.1
   thioredoxin + CDP ⇌ thioredoxin disulfide + H2O + dCDP  (intracellular)
   Genes: RHECIAT_CH0001839 or RHECIAT_CH0003988 or RHECIAT_CH0003989
   KEGG R02024

26. ATP:dCDP phosphotransferase (MNXR55764_i), EC 2.7.4.6
   H(+) + ATP + dCDP ⇌ dCTP(3-) + ADP  (intracellular)
   Genes: RHECIAT_CH0001540 or MetaCyc_GH4T_1539_MONOMER
   KEGG R02326

27. Deoxycytidine triphosphate:DNA deoxynucleotidyltransferase (DNA-directed) (MNXR14584_i), EC 2.7.7.7
   diphosphate(3-) + DNA ⇌ dCTP(3-) + DNA  (intracellular)
   Genes: RHECIAT_CH0000006 or RHECIAT_CH0000163 or RHECIAT_CH0000190 or RHECIAT_CH0000356 or RHECIAT_CH0001525 or RHECIAT_CH0001699 or RHECIAT_CH0002244 or RHECIAT_CH0002983 or RHECIAT_CH0004411 or RHECIAT_PA0000321
   KEGG R00377

28. deoxythymidine triphosphate:DNA deoxynucleotidyltransferase (DNA-directed) (MNXR14585_i), EC 2.7.7.7
   diphosphate(3-) + DNA ⇌ dTTP(3-) + DNA  (intracellular)
   Genes: RHECIAT_CH0000006 or RHECIAT_CH0000163 or RHECIAT_CH0000190 or RHECIAT_CH0000356 or RHECIAT_CH0001525 or RHECIAT_CH0001699 or RHECIAT_CH0002244 or RHECIAT_CH0002983 or RHECIAT_CH0004411 or RHECIAT_PA0000321
   KEGG R00378

29. ATP:dTDP phosphotransferase (MNXR55761_i), EC 2.7.4.6
   H(+) + dTDP + ATP ⇌ dTTP(3-) + ADP  (intracellular)
   Genes: RHECIAT_CH0001540 or MetaCyc_GH4T_1539_MONOMER
   KEGG R02093

30. ATP:dCMP phosphotransferase (MNXR55188_i), EC 2.7.4.14, 2.7.4.25, 2.7.4.-
   dCDP + ADP ⇌ dCMP(2-) + ATP  (intracellular)
   Genes: RHECIAT_CH0000102 or MetaCyc_GH4T_102_MONOMER
   KEGG R01665

31. 2'-Deoxycytidine 5'-monophosphate phosphohydrolase (MNXR3876_i), EC 3.1.3.-, 3.1.3.5
   H2O + dCMP(2-) ⇌ 2'-deoxycytidine + phosphate  (intracellular)
   Genes: RHECIAT_CH0001913 or RHECIAT_CH0003809
   KEGG R01664

32. dCDP nucleotidohydrolase (MNXR55753_i), EC 3.6.1.12, 3.6.1.15, 3.6.1.19, 3.6.1.6, 3.6.1.9
   H2O + dCDP ⇌ H(+) + dCMP(2-) + phosphate  (intracellular)
   Genes: RHECIAT_CH0000102
   KEGG R01667

33. uracil hydro-lyase (adding D-ribose 5-phosphate;pseudouridine-5'-phosphate-forming) (MNXR56054_i), EC 3.2.-.-, 4.2.1.70
   H2O + pseudouridine 5'-phosphate(2-) ⇌ uracil + D-ribose 5-phosphate  (intracellular)
   Genes: RHECIAT_CH0002422
   KEGG R01055

34. Uridine:phosphate alpha-D-ribosyltransferase (MNXR4548_i), EC 2.4.2.2, 2.4.2.3
   uridine + phosphate ⇌ uracil + alpha-D-ribose 1-phosphate(2-)  (intracellular)
   KEGG R01876

35. 5,10-Methylenetetrahydrofolate:dUMP C-methyltransferase (MNXR5095_i), EC 2.1.1.45
   (6R)-5,10-methylenetetrahydrofolate + dUMP ⇌ dTMP + dihydrofolate(2-)  (intracellular)
   Genes: RHECIAT_CH0002942 or MetaCyc_GH4T_2941_MONOMER
   KEGG R02101

36. ATP:dTMP phosphotransferase (MNXR55303_i), EC 2.7.4.12, 2.7.4.9
   dTDP + ADP ⇌ dTMP + ATP  (intracellular)
   Genes: RHECIAT_CH0002245 or MetaCyc_GH4T_2244_MONOMER
   KEGG R02094

37. Thymidylate 5'-phosphohydrolase (MNXR3878_i), EC 3.1.3.35, 3.1.3.5
   H2O + dTMP ⇌ thymidine + phosphate  (intracellular)
   Genes: RHECIAT_CH0001913 or RHECIAT_CH0003809
   KEGG R01569

38. ATP:thymidine 5'-phosphotransferase (MNXR5091_i), EC 2.7.1.21
   H(+) + dTMP + ADP ⇌ ATP + thymidine  (intracellular)
   Genes: RHECIAT_CH0003242 or MetaCyc_GH4T_3241_MONOMER
   KEGG R01567

39. UTP:RNA uridylyltransferase (MNXR59158_i), EC 2.7.7.48, 2.7.7.52, 2.7.7.6
   diphosphate(3-) + A 3'-phosphopolynucleotide ⇌ UTP (3-) + A 3'-phosphopolynucleotide  (intracellular)
   Genes: RHECIAT_CH0001452 or RHECIAT_CH0001741 or RHECIAT_CH0001742 or RHECIAT_CH0001773
   KEGG R00443

40. polyribonucleotide:phosphate uridylyltransferase (MNXR59153_i), EC 2.7.7.8
   UDP + A 3'-phosphopolynucleotide ⇌ A 3'-phosphopolynucleotide + phosphate  (intracellular)
   Genes: RHECIAT_CH0000147
   KEGG R00438

41. CTP:RNA cytidylyltransferase (DNA-directed) (MNXR59157_i), EC 2.7.7.48, 2.7.7.6
   A 3'-phosphopolynucleotide + CTP(3-) ⇌ diphosphate(3-) + A 3'-phosphopolynucleotide  (intracellular)
   Genes: RHECIAT_CH0001452 or RHECIAT_CH0001741 or RHECIAT_CH0001742 or RHECIAT_CH0001773
   KEGG R00442

42. polyribonucleotide:phosphate cytidylyltransferase (MNXR59155_i), EC 2.7.7.8
   CDP + A 3'-phosphopolynucleotide ⇌ A 3'-phosphopolynucleotide + phosphate  (intracellular)
   Genes: RHECIAT_CH0000147
   KEGG R00440

43. Uridine triphosphate pyrophosphohydrolase (MNXR3903_i), EC 3.1.3.31, 3.1.4.1, 3.6.1.19, 3.6.1.23, 3.6.1.8, 3.6.1.9
   H(+) + diphosphate(3-) + UMP(2-) ⇌ UTP (3-) + H2O  (intracellular)
   Genes: RHECIAT_CH0002068 or RHECIAT_CH0000400
   KEGG R00662

44. ATP:UDP phosphotransferase (MNXR55759_i), EC 2.7.4.6
   H(+) + UDP + ATP ⇌ UTP (3-) + ADP  (intracellular)
   Genes: RHECIAT_CH0001540
   KEGG R00156

45. UTP:L-glutamine amido-ligase (ADP-forming) (MNXR32700_i), EC 6.3.4.2
   2 H(+) + CTP(3-) + ADP + L-glutamate + phosphate ⇌ UTP (3-) + H2O + ATP + L-glutamine zwitterion  (intracellular)
   Genes: RHECIAT_CH0002271 or MetaCyc_GH4T_2270_MONOMER
   KEGG R00573

46. hydrogen-carbonate:L-glutamine amido-ligase (ADP-forming, carbamate-phosphorylating) (MNXR33037_i), EC 6.3.5.5
   H2O + 2 ATP + L-glutamine zwitterion + bicarbonate ⇌ 2 H(+) + carbamoyl phosphate(2-) + 2 ADP + L-glutamate + phosphate  (intracellular)
   Genes: RHECIAT_CH0003124 or RHECIAT_CH0003133 or MetaCyc_GH4T_1588_MONOMER or MetaCyc_GH4T_3123_MONOMER or MetaCyc_GH4T_3132_MONOMER or MetaCyc_GH4T_3947_MONOMER
   KEGG R00575

47. carbamoyl-phosphate:L-aspartate carbamoyltransferase (MNXR856_i), EC 2.1.3.2
   H(+) + N-carbamoyl-L-aspartate(2-) + phosphate ⇌ carbamoyl phosphate(2-) + L-aspartate(1-)  (intracellular)
   Genes: RHECIAT_CH0001715 or MetaCyc_GH4T_1714_MONOMER
   KEGG R01397

48. UTP phosphohydrolase (MNXR55756_i), EC 3.1.3.31, 3.1.3.8, 3.6.1.15, 3.6.1.28, 3.6.1.3, 3.6.1.39, 3.6.1.5, 3.6.1.6, 3.6.1.9, 3.6.3.44, 3.6.4.1, 3.6.4.12, 3.6.4.13, 3.6.4.2, 3.6.4.8, 3.6.4.9
   H(+) + H(+) + UDP + phosphate ⇌ UTP (3-) + H2O  (intracellular)
   Genes: MetaCyc_GH4T_400_MONOMER
   KEGG R00159

49. CTP diphosphohydrolase (diphosphate-forming) (MNXR3899_i), EC 3.6.1.-, 3.6.1.19, 3.6.1.8
   H2O + CTP(3-) ⇌ H(+) + diphosphate(3-) + CMP  (intracellular)
   Genes: RHECIAT_CH0002068
   KEGG R00515

50. Uridine 5'-monophosphate phosphohydrolase (MNXR3875_i), EC 3.1.3.1, 3.1.3.2, 3.1.3.25, 3.1.3.31, 3.1.3.5, 3.1.4.16
   H2O + UMP(2-) ⇌ uridine + phosphate  (intracellular)
   Genes: RHECIAT_CH0001913 or RHECIAT_CH0003809
   KEGG R00963

51. GTP:uridine 5'-phosphotransferase (MNXR56043_i), EC 2.7.1.48
   H(+) + uridine + GTP ⇌ H(+) + GDP(2-) + UMP(2-)  (intracellular)
   KEGG R00968

52. GTP:cytidine 5'-phosphotransferase (MNXR55181_i), EC 2.7.1.-, 2.7.1.48
   H(+) + cytidine + GTP ⇌ H(+) + GDP(2-) + CMP  (intracellular)
   KEGG R00517

53. UDP-glucose glucophosphohydrolase (MNXR39729_i), EC 3.6.1.45, 3.6.1.8, 3.6.1.9
   H2O + UDP-D-glucose(2-) ⇌ 2 H(+) + UMP(2-) + alpha-D-glucose 1-phosphate(2-)  (intracellular)
   Genes: RHECIAT_CH0002068
   KEGG R00287

54. ATP:uridine 5'-phosphotransferase (MNXR5306_i), EC 2.7.1.48
   H(+) + ADP + UMP(2-) ⇌ uridine + ATP  (intracellular)
   KEGG R00964

55. UDP phosphohydrolase (MNXR55754_i), EC 3.1.3.31, 3.6.1.15, 3.6.1.22, 3.6.1.42, 3.6.1.5, 3.6.1.6, 3.6.1.9, 3.6.4.9
   UDP + H2O ⇌ H(+) + UMP(2-) + phosphate  (intracellular)
   KEGG R00155

56. (S)-dihydroorotate:fumarate oxidoreductase (MNXR9364_i), EC 1.3.98.1
   orotate + succinate(2-) ⇌ (S)-dihydroorotate + fumarate(2-)  (intracellular)
   Genes: RHECIAT_CH0000610 or MetaCyc_GH4T_610_MONOMER
   KEGG R01867

57. (S)-dihydroorotate amidohydrolase (MNXR1576_i), EC 3.5.2.3
   H2O + (S)-dihydroorotate ⇌ H(+) + N-carbamoyl-L-aspartate(2-)  (intracellular)
   Genes: RHECIAT_CH0000540 or RHECIAT_CH0001714 or RHECIAT_PA0000241 or MetaCyc_GH4T_6029_MONOMER or MetaCyc_GH4T_540_MONOMER or MetaCyc_GH4T_1713_MONOMER
   KEGG R01993

58. (S)-dihydroorotate:quinone oxidoreductase (MNXR59294_i), EC 1.3.5.2
   orotate + a quinol ⇌ a quinone + (S)-dihydroorotate  (intracellular)
   Genes: RHECIAT_CH0000610
   KEGG R01868

59. (S)-dihydroorotate:NAD+ oxidoreductase (MNXR5700_i), EC 1.3.1.14, 1.3.3.2, 1.3.99.11
   H(+) + NADH(2-) + orotate ⇌ (S)-dihydroorotate + NAD(+)  (intracellular)
   Genes: RHECIAT_CH0000610
   KEGG R01869

60. Cytidine-5'-monophosphate phosphohydrolase (MNXR3877_i), EC 3.1.3.1, 3.1.3.2, 3.1.3.5
   H2O + CMP ⇌ cytidine + phosphate  (intracellular)
   Genes: RHECIAT_CH0001913 or RHECIAT_CH0003809
   KEGG R00511

61. ATP:cytidine 5'-phosphotransferase (MNXR1376_i), EC 2.7.1.-, 2.7.1.48, 2.7.1.76
   H(+) + CMP + ADP ⇌ ATP + cytidine  (intracellular)
   KEGG R00513

62. 2',3'-Cyclic UMP 3'-nucleotidohydrolase (MNXR34_i), EC 3.1.4.16
   H2O + 2',3'-cyclic UMP ⇌ H(+) + 3'-UMP  (intracellular)
   Genes: RHECIAT_CH0001854
   KEGG R03538

63. 2',3'-Cyclic CMP 3'-nucleotidohydrolase (MNXR35_i), EC 3.1.4.16
   H2O + 2',3'-cyclic CMP ⇌ H(+) + 3'-CMP  (intracellular)
   Genes: RHECIAT_CH0001854
   KEGG R03929

64. ATP:CDP phosphotransferase (MNXR55760_i), EC 2.7.4.3, 2.7.4.6
   H(+) + CDP + ATP ⇌ CTP(3-) + ADP  (intracellular)
   Genes: RHECIAT_CH0001540 or MetaCyc_GH4T_1539_MONOMER
   KEGG R00570

65. CTP phosphohydrolase (MNXR55788_i), EC 3.1.3.2, 3.1.3.8, 3.1.4.16, 3.1.4.37, 3.6.1.15, 3.6.1.28, 3.6.1.3, 3.6.1.5, 3.6.1.6, 3.6.1.9, 3.6.3.44, 3.6.4.1, 3.6.4.12, 3.6.4.13, 3.6.4.2, 3.6.4.8, 3.6.4.9
   H2O + CTP(3-) ⇌ H(+) + CDP + phosphate  (intracellular)
   Genes: MetaCyc_GH4T_400_MONOMER
   KEGG R00569

66. ATP:CMP phosphotransferase (MNXR55182_i), EC 2.7.4.14, 2.7.4.25, 2.7.4.3
   CDP + ADP ⇌ ATP + CMP  (intracellular)
   Genes: RHECIAT_CH0000102 or MetaCyc_GH4T_102_MONOMER
   KEGG R00512

67. CDP phosphohydrolase (MNXR59079_i), EC 3.1.3.2, 3.1.3.31, 3.1.4.16, 3.1.4.37, 3.6.1.15, 3.6.1.5, 3.6.1.6, 3.6.1.9, 3.6.4.9
   H2O + CDP ⇌ H(+) + CMP + phosphate  (intracellular)
   KEGG R00514

Genes: RHECIAT_CH0001839, RHECIAT_CH0003988, RHECIAT_CH0003989, MetaCyc_GH4T_1838_MONOMER, MetaCyc_GH4T_3987_MONOMER, MetaCyc_GH4T_3988_MONOMER, RHECIAT_CH0002012, RHECIAT_CH0000102, MetaCyc_GH4T_102_MONOMER, MetaCyc_GH4T_2011_MONOMER, RHECIAT_CH0003124, RHECIAT_CH0003133, MetaCyc_GH4T_1588_MONOMER, MetaCyc_GH4T_3123_MONOMER, MetaCyc_GH4T_3132_MONOMER, MetaCyc_GH4T_3947_MONOMER, RHECIAT_CH0001715, MetaCyc_GH4T_1714_MONOMER, RHECIAT_CH0000540, RHECIAT_CH0001714, RHECIAT_PA0000241, MetaCyc_GH4T_6029_MONOMER, MetaCyc_GH4T_540_MONOMER, MetaCyc_GH4T_1713_MONOMER, RHECIAT_CH0000610, MetaCyc_GH4T_610_MONOMER, RHECIAT_CH0000545, MetaCyc_GH4T_545_MONOMER, RHECIAT_CH0000147, RHECIAT_CH0001452, RHECIAT_CH0001741, RHECIAT_CH0001742, RHECIAT_CH0001773, RHECIAT_CH0001540, RHECIAT_CH0000597, RHECIAT_CH0002271, MetaCyc_GH4T_2270_MONOMER, RHECIAT_CH0000241, MetaCyc_GH4T_241_MONOMER, RHECIAT_CH0001913, RHECIAT_CH0003809, RHECIAT_CH0003535, MetaCyc_GH4T_3534_MONOMER, MetaCyc_GH4T_1539_MONOMER, RHECIAT_CH0000236, MetaCyc_GH4T_236_MONOMER, RHECIAT_PC0000096, RHECIAT_PC0000209, MetaCyc_GH4T_921_MONOMER, MetaCyc_GH4T_2068_MONOMER, MetaCyc_GH4T_3697_MONOMER, MetaCyc_GH4T_4514_MONOMER, MetaCyc_GH4T_4627_MONOMER, RHECIAT_CH0003142, RHECIAT_PC0000149, MetaCyc_GH4T_6138_MONOMER, MetaCyc_GH4T_3141_MONOMER, MetaCyc_GH4T_597_MONOMER, RHECIAT_CH0000006, RHECIAT_CH0000163, RHECIAT_CH0000190, RHECIAT_CH0000356, RHECIAT_CH0001525, RHECIAT_CH0001699, RHECIAT_CH0002244, RHECIAT_CH0002983, RHECIAT_CH0004411, RHECIAT_PA0000321, RHECIAT_CH0000369, RHECIAT_CH0000400, MetaCyc_GH4T_369_MONOMER, RHECIAT_CH0002245, RHECIAT_CH0003242, MetaCyc_GH4T_3241_MONOMER, RHECIAT_CH0000237, RHECIAT_CH0000239, MetaCyc_GH4T_239_MONOMER, RHECIAT_CH0002942, MetaCyc_GH4T_2941_MONOMER, MetaCyc_GH4T_2244_MONOMER, RHECIAT_CH0000352, MetaCyc_GH4T_352_MONOMER, RHECIAT_CH0002068, RHECIAT_CH0001854, RHECIAT_CH0002422, MetaCyc_GH4T_3532_MONOMER, MetaCyc_GH4T_3523_MONOMER, MetaCyc_GH4T_400_MONOMER